Purine catabolism in Eubacterium limosum KIST612
Subsystem of AGORA 1.03 Eubacterium limosum KIST612, a genome-scale metabolic model of Eubacterium limosum KIST612. It holds 3 reactions and 8 genes.

- Water + IMP => Inosine + hydrogenphosphate in the cytosol. 5-Nucleotidase (IMP) (EC 3.1.3.5, 3.1.3.99), encoded by g.3647.peg.349 or g.3647.peg.2821 or g.3647.peg.4007 or g.3647.peg.1914 or g.3647.peg.3317.
- Diphosphate + Xanthosine 5-phosphate <=> 5-Phospho-alpha-D-ribose 1-diphosphate + Xanthine in the cytosol. Xanthine phosphoribosyltransferase, reversible, encoded by g.3647.peg.2831 or g.3647.peg.3602.
- Water + Nicotinamide adenine dinucleotide + Xanthine => proton + Nicotinamide adenine dinucleotide - reduced + Urate in the cytosol. Xanthine:NAD+ Oxidoreductase, encoded by g.3647.peg.1224 and unknown genes.

Genes: g.3647.peg.349, g.3647.peg.2821, g.3647.peg.4007, g.3647.peg.1914, g.3647.peg.3317, g.3647.peg.2831, g.3647.peg.3602, g.3647.peg.1224